Glutathione metabolism in Helicobacter pylori 35A
Subsystem of AGORA2 Helicobacter pylori 35A, a genome-scale metabolic model of Helicobacter pylori 35A, version 2.01. It holds 8 reactions and 5 genes.
Reactions are grouped by the subsystem they have in other AGORA2 strains.

1. (5-Glutamyl)-peptide:amino-acid 5-glutamyltransferase, EC 2.3.2.2
   L-3-Cyanoalanine + L-glutamate + proton <-> gamma-Glutamyl-beta-cyanoalanine + Water  (cytoplasm)
   Genes: HMPREF4655_RS06360

2. (5-Glutamyl)-peptide:amino-acid 5-glutamyltransferase, EC 2.3.2.2
   L-3-Cyanoalanine + L-glutamate + 2 proton -> gamma-Glutamyl-3-aminopropiononitrile + Carbon dioxide + Water  (cytoplasm)
   Genes: HMPREF4655_RS06360

3. Alanyl Aminopeptidase (Cys-Gly), EC 3.4.11.1, 3.4.11.2, 3.4.11.23, 3.4.13.-, 3.4.13.18
   L-cysteinylglycine + Water -> L-cysteine + Glycine  (cytoplasm)
   Genes: HMPREF4655_RS07295 or HMPREF4655_RS04980

4. Gamma-Glutamylcysteine Synthetase, EC 6.3.2.2
   ATP + L-cysteine + L-glutamate -> ADP + gamma-L-Glutamyl-L-cysteine + proton + hydrogenphosphate  (cytoplasm)

5. Glutathione Synthetase, EC 6.3.2.3
   ATP + gamma-L-Glutamyl-L-cysteine + Glycine -> ADP + Reduced glutathione + proton + hydrogenphosphate  (cytoplasm)

6. Glutathione:poly(4-glutamyl-cysteinyl)glycine 4-glutamylcysteinyltransferase
   (gamma-Glutamylcysteine)n-glycine + Reduced glutathione <-> [Glu(-Cys)]n+1-Gly + Glycine  (cytoplasm)
   Genes: WP_001254525.1

7. Gamma-glutamyltransferase, EC 2.3.2.2
   L-cysteinylglycine + L-glutamate -> Reduced glutathione + Water  (cytoplasm)
   Genes: HMPREF4655_RS06360

8. trypanothione:hydroperoxide oxidoreductase
   N1,N8-Bis(glutathionyl)spermidine + Hydroperoxide <-> Water + ROH + Trypanothione disulfide  (cytoplasm)
   Genes: WP_000412955.1

Genes: HMPREF4655_RS06360, HMPREF4655_RS07295, HMPREF4655_RS04980, WP_001254525.1, WP_000412955.1